Phenylalanine, tyrosine and tryptophan biosynthesis in Bacteroides thetaiotaomicron
Subsystem of . (ModelSEED/MicrobiomeNotebooks), a genome-scale metabolic model of Bacteroides thetaiotaomicron. It holds 19 reactions and 18 genes.
The model file names no subsystems; reactions are grouped by the subsystem or pathway that their identifiers have in BiGG, VMH, KEGG or MetaCyc, so a group may be only a fragment of its pathway.

- ATP + Shikimate -> ADP + H+ + 3-phosphoshikimate in the cytosol. ATP:shikimate 3-phosphotransferase (EC 2.7.1.71), encoded by DOAHDM_06540.
- Phosphoenolpyruvate + 3-phosphoshikimate <-> Phosphate + 5-O--1-Carboxyvinyl-3-phosphoshikimate in the cytosol. Phosphoenolpyruvate:3-phosphoshikimate 5-O-(1-carboxyvinyl)-transferase (EC 2.5.1.19), encoded by DOAHDM_00225.
- 5-O--1-Carboxyvinyl-3-phosphoshikimate -> Phosphate + Chorismate in the cytosol. 5-O-(1-Carboxyvinyl)-3-phosphoshikimate phosphate-lyase (chorismate-forming) (EC 4.2.3.5), encoded by DOAHDM_24730.
- L-Glutamine + Chorismate -> Pyruvate + L-Glutamate + H+ + Anthranilate in the cytosol. Chorismate pyruvate-lyase (amino-accepting) (EC 4.1.3.27), encoded by DOAHDM_16520 and DOAHDM_16515.
- Anthranilate + PRPP -> PPi + H+ + N-5-phosphoribosyl-anthranilate in the cytosol. N-(5-Phospho-D-ribosyl)anthranilate:pyrophosphate phosphoribosyl-transferase (EC 2.4.2.18), encoded by DOAHDM_16510.
- N-5-phosphoribosyl-anthranilate <-> 1-(2-carboxyphenylamino)-1-deoxyribulose 5-phosphate in the cytosol. N-(5-Phospho-beta-D-ribosyl)anthranilate ketol-isomerase (EC 5.3.1.24), encoded by DOAHDM_16500.
- H+ + 1-(2-carboxyphenylamino)-1-deoxyribulose 5-phosphate -> H2O + CO2 + Indoleglycerol phosphate in the cytosol. 1-(2-Carboxyphenylamino)-1-deoxy-D-ribulose-5-phosphate carboxy-lyase(cyclizing) (EC 4.1.1.48), encoded by DOAHDM_16505.
- Indoleglycerol phosphate <-> Glyceraldehyde3-phosphate + indol in the cytosol. (1S,2R)-1-C-(indol-3-yl)glycerol 3-phosphate D-glyceraldehyde-3-phosphate-lyase (EC 4.1.2.8, 4.2.1.20), encoded by DOAHDM_16525 and DOAHDM_16495.
- L-Serine + indol -> H2O + L-Tryptophan in the cytosol. L-serine hydro-lyase (adding indole; L-tryptophan-forming) (EC 4.2.1.122, 4.2.1.20), encoded by DOAHDM_16525 and DOAHDM_16495.
- Chorismate -> Prephenate in the cytosol. Chorismate pyruvatemutase (EC 5.4.99.5), encoded by DOAHDM_09370 or DOAHDM_09360.
- NAD + Prephenate -> NADH + CO2 + p-hydroxyphenylpyruvate in the cytosol. Prephenate:NAD+ oxidoreductase(decarboxylating) (EC 1.3.1.12), encoded by DOAHDM_09355 or DOAHDM_00225.
- NADP + Prephenate -> NADPH + CO2 + p-hydroxyphenylpyruvate in the cytosol. Prephenate:NADP+ oxidoreductase(decarboxylating) (EC 1.3.1.13), encoded by DOAHDM_09355.
- H+ + Prephenate -> H2O + CO2 + Phenylpyruvate in the cytosol. prephenate hydro-lyase (decarboxylating; phenylpyruvate-forming) (EC 4.2.1.51, 4.2.1.91), encoded by DOAHDM_09370 or DOAHDM_09360.
- Oxaloacetate + Pretyrosine <-> L-Aspartate + Prephenate in the cytosol. L-arogenate:2-oxoglutarate aminotransferase (EC 2.6.1.57, 2.6.1.78), encoded by DOAHDM_09365.
- NH3 + Chorismate -> H2O + Pyruvate + H+ + Anthranilate in the cytosol. chorismate pyruvate-lyase (amino-accepting; anthranilate-forming) (EC 4.1.3.27), encoded by DOAHDM_16520 and DOAHDM_16515.
- NADP + Shikimate <-> NADPH + H+ + 3-Dehydroshikimate in the cytosol. Shikimate:NADP+ 3-oxidoreductase (EC 1.1.1.25, 1.1.1.282), encoded by DOAHDM_10815 or DOAHDM_10815 or DOAHDM_22795.
- H2O + Phosphoenolpyruvate + D-Erythrose4-phosphate -> Phosphate + DAHP in the cytosol. Phosphoenolpyruvate:D-erythrose-4-phosphate C-(1-carboxyvinyl)transferase (phosphate hydrolysing, 2-carboxy-2-oxoethyl-forming) (EC 2.5.1.54, 4.1.2.15), encoded by DOAHDM_09360.
- DAHP -> Phosphate + 5-Dehydroquinate in the cytosol. 2-Dehydro-3-deoxy-D-arabino-heptonate 7-phosphate phosphate-lyase (cyclyzing) (EC 4.2.3.4), encoded by DOAHDM_09575.
- 5-Dehydroquinate -> H2O + 3-Dehydroshikimate in the cytosol. 3-Dehydroquinate hydro-lyase (EC 4.2.1.10), encoded by DOAHDM_03675.

Genes: DOAHDM_16525, DOAHDM_16495, DOAHDM_06540, DOAHDM_09355, DOAHDM_00225, DOAHDM_09575, DOAHDM_16520, DOAHDM_16515, DOAHDM_09370, DOAHDM_09360, DOAHDM_10815, DOAHDM_22795, DOAHDM_24730, DOAHDM_09365, DOAHDM_16500, DOAHDM_16510, DOAHDM_03675, DOAHDM_16505